Cardiolipin Biosynthesis CL(i-13:0/a-21:0/18:2(9Z,11Z)/i-15:0) (SMP0056243, PW057161)

Organism: Homo sapiens
Category: Disease

Summary:
Cardiolipin (CL) is an important component of the inner mitochondrial membrane where it constitutes about 20% of the total lipid composition. It is essential for the optimal function of numerous enzymes that are involved in mitochondrial energy metabolism. (Wikipedia) Cardiolipin biosynthesis occurs mainly in the mitochondria, but there also exists an alternative synthesis route for CDP-diacylglycerol that takes place in the endoplasmic reticulum. This second route may supplement this pathway. All membrane-localized enzymes are coloured dark green in the image. First, dihydroxyacetone phosphate (or glycerone phosphate) from glycolysis is used by the cytosolic enzyme glycerol-3-phosphate dehydrogenase [NAD(+)] to synthesize sn-glycerol 3-phosphate. Second, the mitochondrial outer membrane enzyme glycerol-3-phosphate acyltransferase esterifies an acyl-group to the sn-1 position of sn-glycerol 3-phosphate to form 1-acyl-sn-glycerol 3-phosphate (lysophosphatidic acid or LPA). Third, the enzyme 1-acyl-sn-glycerol-3-phosphate acyltransferase converts LPA into phosphatidic acid (PA or 1,2-diacyl-sn-glycerol 3-phosphate) by esterifying an acyl-group to the sn-2 position of the glycerol backbone. PA is then transferred to the inner mitochondrial membrane to continue cardiolipin synthesis. Fourth, magnesium-dependent phosphatidate cytidylyltransferase catalyzes the conversion of PA into CDP-diacylglycerol. Fifth, CDP-diacylglycerol--glycerol-3-phosphate 3-phosphatidyltransferase synthesizes phosphatidylglycerophosphate (PGP). Sixth, phosphatidylglycerophosphatase and protein-tyrosine phosphatase dephosphorylates PGP to form phosphatidylglycerol (PG). Last, cardiolipin synthase catalyzes the synthesis of cardiolipin by transferring a phosphatidyl group from a second CDP-diacylglycerol to PG. It requires a divalent metal cation cofactor. Newly synthesized cardiolipins undergo remodeling, a process carried out by the enzyme tafazzin. A mutated tafazzin gene disrupts this post-synthetic remodeling and causes Barth syndrome (BTHS), an X-linked human disease (PMID: 16973164). BTHS patients seem to lack acyl specificity and consequently, many potential cardiolipin species can exist (PMID: 16226238).

Reactions and transport:
1. NADH + Dihydroxyacetone phosphate + Hydrogen Ion => NAD + Glycerol 3-phosphate; enzyme: Glycerol-3-phosphate dehydrogenase [NAD(+)], cytoplasmic (GPD1)
2. Isotridecanoyl-CoA + Glycerol 3-phosphate => Coenzyme A + LPA(i-13:0/0:0); enzyme: Glycerol-3-phosphate acyltransferase 1, mitochondrial (GPAM)
3. LPA(i-13:0/0:0) + Anteisoheneicosanoyl-CoA => Coenzyme A + PA(i-13:0/a-21:0); enzyme: 1-acyl-sn-glycerol-3-phosphate acyltransferase epsilon (AGPAT5)
4. Cytidine triphosphate + PA(i-13:0/a-21:0) => Pyrophosphate + CDP-DG(i-13:0/a-21:0); enzyme: Phosphatidate cytidylyltransferase 2 (CDS2); EC 2.7.7.41
5. CDP-DG(i-13:0/a-21:0) + Glycerol 3-phosphate => Cytidine monophosphate + PGP(i-13:0/a-21:0); enzyme: CDP-diacylglycerol--glycerol-3-phosphate 3-phosphatidyltransferase, mitochondrial (PGS1); EC 2.7.8.5
6. PGP(i-13:0/a-21:0) + Water => PG(i-13:0/a-21:0) + Phosphate; enzyme: Phosphatidylglycerophosphatase and protein-tyrosine phosphatase 1 (PTPMT1)
7. CDP-DG(18:2(9Z,11Z)/i-15:0) + PG(i-13:0/a-21:0) => CL(i-13:0/a-21:0/18:2(9Z,11Z)/i-15:0) + Cytidine monophosphate; enzyme: Cardiolipin synthase (CRLS1)

Linked pathways:
Glycolysis via Dihydroxyacetone phosphate

Proteins:
Phosphatidate cytidylyltransferase 2 (CDS2, O95674); Cardiolipin synthase (CRLS1, Q9UJA2); CDP-diacylglycerol--glycerol-3-phosphate 3-phosphatidyltransferase, mitochondrial (PGS1, Q32NB8); Glycerol-3-phosphate acyltransferase 1, mitochondrial (GPAM, Q9HCL2); Glycerol-3-phosphate dehydrogenase [NAD(+)], cytoplasmic (GPD1, P21695); Phosphatidylglycerophosphatase and protein-tyrosine phosphatase 1 (PTPMT1, Q8WUK0); 1-acyl-sn-glycerol-3-phosphate acyltransferase epsilon (AGPAT5, Q9NUQ2)

Metabolites:
Anteisoheneicosanoyl-CoA; CDP-DG(18:2(9Z,11Z)/i-15:0); CDP-DG(i-13:0/a-21:0); CL(i-13:0/a-21:0/18:2(9Z,11Z)/i-15:0); Coenzyme A; Cytidine monophosphate; Cytidine triphosphate; Dihydroxyacetone phosphate; Glycerol 3-phosphate; Hydrogen Ion; Isotridecanoyl-CoA; LPA(i-13:0/0:0); NAD; NADH; PA(i-13:0/a-21:0); PG(i-13:0/a-21:0); PGP(i-13:0/a-21:0); Phosphate; Pyrophosphate; Water

References:
PMID 16678169, PMID 21173190, PMID 22409430, PMID 18238778, PMID 16460752, PMID 24549054, PMID 7772607, PMID 14702039, PMID 17974005